# Pyruvate metabolism - Rhodococcus pyridinivorans TG9
KEGG pathway rby00620
Organism: Rhodococcus pyridinivorans TG9 (Prokaryotes > Bacteria > Actinomycetota > Rhodococcus)
Derived from the reference map by orthology, which does not show that the pathway is active here.
Class: Metabolism > Carbohydrate metabolism

## Pyruvate oxidation, pyruvate => acetyl-CoA (module M00307, complete in this genome)
Step 1: Pyruvate + Thiamin diphosphate => 2-(alpha-Hydroxyethyl)thiamine diphosphate. Pyruvate + Thiamin diphosphate <=> 2-(alpha-Hydroxyethyl)thiamine diphosphate + CO2 (R00014, EC 1.2.4.1). Catalysed by pyruvate dehydrogenase E1 component: aceE (CEJ39_16995).
Step 2: 2-(alpha-Hydroxyethyl)thiamine diphosphate + Enzyme N6-(lipoyl)lysine <=> [Dihydrolipoyllysine-residue acetyltransferase] S-acetyldihydrolipoyllysine + Thiamin diphosphate (R03270, EC 1.2.4.1). Catalysed by pyruvate dehydrogenase E1 component: aceE.
Step 3: [Dihydrolipoyllysine-residue acetyltransferase] S-acetyldihydrolipoyllysine <=> Acetyl-CoA + Enzyme N6-(dihydrolipoyl)lysine. Acetyl-CoA + Enzyme N6-(dihydrolipoyl)lysine <=> CoA + [Dihydrolipoyllysine-residue acetyltransferase] S-acetyldihydrolipoyllysine (R02569, EC 2.3.1.12). Catalysed by pyruvate dehydrogenase E2 component (dihydrolipoyllysine-residue acetyltransferase): sucB (CEJ39_16690).
* Alternative to steps 1-3: Pyruvate => Acetyl-CoA. Pyruvate + CoA + NAD+ <=> Acetyl-CoA + CO2 + NADH + H+ (R00209, EC 1.2.1.104). Catalysed by pyruvate dehydrogenase E1 component: aceE; dihydrolipoyl dehydrogenase: lpdA (CEJ39_20725); pyruvate dehydrogenase E2 component (dihydrolipoyllysine-residue acetyltransferase): sucB. Alternatively: 2 Reduced ferredoxin + Acetyl-CoA + CO2 + 2 H+ <=> 2 Oxidized ferredoxin + Pyruvate + CoA (R01196, EC 1.2.7.11). Catalysed by 2-oxoglutarate/2-oxoacid ferredoxin oxidoreductase subunit alpha: CEJ39_22735; 2-oxoglutarate/2-oxoacid ferredoxin oxidoreductase subunit beta: CEJ39_22730.
Step 4: Enzyme N6-(dihydrolipoyl)lysine <=> Enzyme N6-(lipoyl)lysine. Enzyme N6-(dihydrolipoyl)lysine + NAD+ <=> Enzyme N6-(lipoyl)lysine + NADH + H+ (R07618, EC 1.8.1.4). Catalysed by dihydrolipoyl dehydrogenase: lpdA.

## Phosphate acetyltransferase-acetate kinase pathway, acetyl-CoA => acetate (module M00579, complete in this genome)
Step 1: Acetyl-CoA <=> Acetyl phosphate. Acetyl-CoA + Orthophosphate <=> CoA + Acetyl phosphate (R00230, EC 2.3.1.8). Catalysed by phosphate acetyltransferase: CEJ39_21045.
Step 2: Acetyl phosphate <=> Acetate. ATP + Acetate <=> ADP + Acetyl phosphate (R00315, EC 2.7.2.1). Catalysed by acetate kinase: CEJ39_21040.

## Further reactions
* Phosphoenolpyruvate => Oxaloacetate. Orthophosphate + Oxaloacetate <=> H2O + Phosphoenolpyruvate + CO2 (R00345, EC 4.1.1.31). Catalysed by phosphoenolpyruvate carboxylase: CEJ39_13245.
* Pyruvate <=> Phosphoenolpyruvate. ATP + Pyruvate + H2O <=> AMP + Phosphoenolpyruvate + Orthophosphate (R00199, EC 2.7.9.2). Catalysed by pyruvate, water dikinase: CEJ39_15825.
* Phosphoenolpyruvate => Pyruvate. ATP + Pyruvate <=> ADP + Phosphoenolpyruvate (R00200, EC 2.7.1.40). Catalysed by pyruvate kinase: pyk (CEJ39_15965).
* Acetyl phosphate => Acetate. Acetyl phosphate + H2O <=> Acetate + Orthophosphate (R00317, EC 3.6.1.7). Catalysed by acylphosphatase: CEJ39_11555.
* Acetate <=> Acetyl adenylate. ATP + Acetate <=> Diphosphate + Acetyl adenylate (R00316, EC 6.2.1.1). Catalysed by acetyl-CoA synthetase: acs (CEJ39_04870), CEJ39_11950.
* Acetyl adenylate <=> Acetyl-CoA. Acetyl adenylate + CoA <=> AMP + Acetyl-CoA (R00236, EC 6.2.1.1). Catalysed by acetyl-CoA synthetase: acs, CEJ39_11950.
* Acetyl-CoA => Acetoacetyl-CoA. 2 Acetyl-CoA <=> CoA + Acetoacetyl-CoA (R00238, EC 2.3.1.9). Catalysed by acetyl-CoA C-acetyltransferase: CEJ39_10670, CEJ39_05575, CEJ39_05735, CEJ39_05765, CEJ39_00745, CEJ39_11215, CEJ39_10175, CEJ39_04520, CEJ39_08010, CEJ39_22385, CEJ39_02030, CEJ39_05515.
* Acetyl-CoA => (S)-Malate. (S)-Malate + CoA <=> Acetyl-CoA + H2O + Glyoxylate (R00472, EC 2.3.3.9). Catalysed by malate synthase: CEJ39_15275.
* (S)-Malate <=> Pyruvate. (S)-Malate + NAD+ <=> Pyruvate + CO2 + NADH + H+ (R00214, EC 1.1.1.38). Catalysed by malate dehydrogenase (oxaloacetate-decarboxylating): CEJ39_09260.
* Pyruvate => Oxaloacetate. ATP + Pyruvate + HCO3- <=> ADP + Orthophosphate + Oxaloacetate (R00344, EC 6.4.1.1). Catalysed by pyruvate carboxylase: CEJ39_11495.
* Pyruvate => Acetate. Pyruvate + Ubiquinone + H2O <=> Acetate + Ubiquinol + CO2 (R03145, EC 1.2.5.1). Catalysed by pyruvate dehydrogenase (quinone): CEJ39_09290.
* Acetate <=> Acetyl-CoA. Succinyl-CoA + Acetate <=> Acetyl-CoA + Succinate (R10343, EC 2.8.3.18). Catalysed by succinyl-CoA:acetate CoA-transferase: CEJ39_11450.
* Acetyl-CoA => Malonyl-CoA. ATP + Acetyl-CoA + HCO3- <=> ADP + Orthophosphate + Malonyl-CoA (R00742, EC 6.4.1.2). Catalysed by acetyl-CoA carboxylase biotin carboxyl carrier protein: CEJ39_18405; acetyl-CoA/propionyl-CoA/long-chain acyl-CoA carboxylase, biotin carboxylase, biotin carboxyl carrier protein: CEJ39_18715; acetyl-CoA/propionyl-CoA carboxylase carboxyl transferase subunit: CEJ39_17020.
* Acetyl-CoA => alpha-Isopropylmalate. alpha-Isopropylmalate + CoA <=> Acetyl-CoA + 3-Methyl-2-oxobutanoic acid + H2O (R01213, EC 2.3.3.13). Catalysed by 2-isopropylmalate synthase: leuA (CEJ39_04660).
* Phosphoenolpyruvate => Pyruvate. Nucleoside triphosphate + Pyruvate <=> NDP + Phosphoenolpyruvate (R02320, EC 2.7.1.40). Catalysed by pyruvate kinase: pyk.
* Oxaloacetate <=> Phosphoenolpyruvate. GTP + Oxaloacetate <=> GDP + Phosphoenolpyruvate + CO2 (R00431, EC 4.1.1.32). Catalysed by phosphoenolpyruvate carboxykinase (GTP): CEJ39_22515.
* Oxaloacetate <=> Phosphoenolpyruvate. ITP + Oxaloacetate <=> IDP + Phosphoenolpyruvate + CO2 (R00726, EC 4.1.1.32). Catalysed by phosphoenolpyruvate carboxykinase (GTP): CEJ39_22515.
* (S)-Malate <=> Fumarate. (S)-Malate <=> Fumarate + H2O (R01082, EC 4.2.1.2). Catalysed by fumarate hydratase, class I: CEJ39_08905; fumarate hydratase, class II: aspA (CEJ39_08395).
* (S)-Malate <=> Oxaloacetate. (S)-Malate + FAD <=> Oxaloacetate + FADH2 (R01257, EC 1.1.5.4). Catalysed by malate dehydrogenase (quinone): mqo (CEJ39_13890), CEJ39_11980.
* (S)-Lactate => Pyruvate. (S)-Lactate + 2 Ferricytochrome c <=> Pyruvate + 2 Ferrocytochrome c + 2 H+ (R00196, EC 1.1.2.3). Catalysed by L-lactate dehydrogenase (cytochrome): CEJ39_01700.
* (S)-Lactate => Acetate. (S)-Lactate + Oxygen <=> Acetate + CO2 + H2O (R00319, EC 1.13.12.4). Catalysed by lactate 2-monooxygenase: CEJ39_14010.
* (S)-Lactate <=> Pyruvate. (S)-Lactate + NAD+ <=> Pyruvate + NADH + H+ (R00703, EC 1.1.1.27). Catalysed by L-lactate dehydrogenase: CEJ39_12660.
* Ethanol <=> Acetaldehyde. Ethanol + NADP+ <=> Acetaldehyde + NADPH + H+ (R00746, EC 1.1.1.2). Catalysed by alcohol dehydrogenase (NADP+): CEJ39_20620.
* Acetaldehyde <=> Acetyl-CoA. Acetaldehyde + CoA + NAD+ <=> Acetyl-CoA + NADH + H+ (R00228, EC 1.2.1.10). Catalysed by acetaldehyde dehydrogenase: CEJ39_23370, CEJ39_02115.
* Acetaldehyde <=> Acetate. Acetaldehyde + NAD+ + H2O <=> Acetate + NADH + H+ (R00710, EC 1.2.1.3). Catalysed by aldehyde dehydrogenase (NAD+): CEJ39_06595, CEJ39_10155, CEJ39_22480.
* Acetaldehyde <=> Acetate. Acetaldehyde + NADP+ + H2O <=> Acetate + NADPH + H+ (R00711, EC 1.2.1.-). Catalysed by aldehyde dehydrogenase: CEJ39_19620.
* Ethanol <=> Acetaldehyde. Ethanol + NAD+ <=> Acetaldehyde + NADH + H+ (R00754, EC 1.1.1.1). Catalysed by S-(hydroxymethyl)glutathione dehydrogenase / alcohol dehydrogenase: CEJ39_17035; alcohol dehydrogenase, propanol-preferring: CEJ39_22035.
* (R)-S-Lactoylglutathione => (R)-Lactate. (R)-S-Lactoylglutathione + H2O <=> Glutathione + (R)-Lactate (R01736, EC 3.1.2.6). Catalysed by hydroxyacylglutathione hydrolase: CEJ39_12850, CEJ39_06950.

## Modules complete in this genome
* Phosphate acetyltransferase-acetate kinase pathway, acetyl-CoA => acetate (M00579)
* Pyruvate oxidation, pyruvate => acetyl-CoA (M00307)
